# Galactose metabolism - Alteromonas mediterranea 615
KEGG pathway amh00052
Organism: Alteromonas mediterranea 615 (Prokaryotes > Bacteria > other Gammaproteobacteria > Alteromonas)
Projected from a reference pathway through KEGG orthologs, so not all of it need apply to this organism.
Class: Metabolism > Carbohydrate metabolism

## Galactose degradation, Leloir pathway, galactose => alpha-D-glucose-1P (module M00632, partly present)
1) D-Galactose <=> alpha-D-Galactose (R10619, EC 5.1.3.3). Catalysed by aldose 1-epimerase: I633_20805.
2) alpha-D-Galactose => alpha-D-Galactose 1-phosphate. Reaction R01092. No gene is listed for this step.
3) alpha-D-Galactose 1-phosphate + UDP-glucose <=> UDP-alpha-D-galactose + D-Glucose 1-phosphate. Reaction R00955. No gene is listed for this step.
4) UDP-alpha-D-galactose <=> UDP-glucose. UDP-glucose <=> UDP-alpha-D-galactose (R00291, EC 5.1.3.2). Catalysed by UDP-glucose 4-epimerase: I633_04795, I633_01350.

## Further reactions
* D-Galactonate => 2-Dehydro-3-deoxy-D-galactonate. D-Galactonate <=> 2-Dehydro-3-deoxy-D-galactonate + H2O (R03033, EC 4.2.1.6). Catalysed by galactonate dehydratase: I633_03455.
* D-Tagatose 6-phosphate <=> D-Tagatose 1,6-bisphosphate. D-Tagatose 6-phosphate + ATP <=> D-Tagatose 1,6-bisphosphate + ADP (R03236, EC 2.7.1.11). Catalysed by 6-phosphofructokinase 1: I633_10565.
* D-Tagatose 6-phosphate <=> D-Tagatose 1,6-bisphosphate. CTP + D-Tagatose 6-phosphate <=> CDP + D-Tagatose 1,6-bisphosphate (R03237, EC 2.7.1.11). Catalysed by 6-phosphofructokinase 1: I633_10565.
* D-Tagatose 6-phosphate <=> D-Tagatose 1,6-bisphosphate. UTP + D-Tagatose 6-phosphate <=> UDP + D-Tagatose 1,6-bisphosphate (R03238, EC 2.7.1.11). Catalysed by 6-phosphofructokinase 1: I633_10565.
* D-Tagatose 6-phosphate <=> D-Tagatose 1,6-bisphosphate. ITP + D-Tagatose 6-phosphate <=> IDP + D-Tagatose 1,6-bisphosphate (R03239, EC 2.7.1.11). Catalysed by 6-phosphofructokinase 1: I633_10565.
* Lactose => alpha-D-Glucose + D-Galactose. Lactose + H2O <=> alpha-D-Glucose + D-Galactose (R01678, EC 3.2.1.23). Catalysed by beta-galactosidase: lacZ (I633_01570), I633_16755.
* alpha-D-Glucose <=> alpha-D-Glucose 6-phosphate. ATP + alpha-D-Glucose <=> ADP + alpha-D-Glucose 6-phosphate (R01786, EC 2.7.1.2). Catalysed by glucokinase: I633_12575.
* Galactan => D-Galactose. Galactan + H2O <=> D-Galactose + Galactan (R01105, EC 3.2.1.23). Catalysed by beta-galactosidase: lacZ, I633_16755.
* D-Glucose 1-phosphate <=> UDP-glucose. UTP + D-Glucose 1-phosphate <=> Diphosphate + UDP-glucose (R00289, EC 2.7.7.9). Catalysed by UTP--glucose-1-phosphate uridylyltransferase: I633_04850.
* D-Glucose 1-phosphate <=> alpha-D-Glucose 6-phosphate (R00959, EC 5.4.2.2). Catalysed by phosphoglucomutase: I633_07885.
